One subsystem of 1465490.0 (lanl/friendlyNets), a genome-scale metabolic model of Parafilimonas terrae: 5 reactions and 10 genes.
The model file names no subsystems; reactions are grouped by the subsystem or pathway that their identifiers have in BiGG, VMH, KEGG or MetaCyc, so a group may be only a fragment of its pathway.

- Pyruvate + H+ + Glyceraldehyde3-phosphate → CO2 + 1-deoxy-D-xylulose5-phosphate in the cytosol. 1-Deoxy-D-xylulose-5-phosphate pyruvate-lyase (carboxylating) (EC 2.2.1.7), encoded by MBE7201520.1 or MBE7200914.1 or MBE7204465.1.
- O2 + Glycine → Iminoglycine + H2O2 in the cytosol. glycine oxidase (EC 1.4.3.19), encoded by MBE7198500.1 or MBE7203386.1 or MBE7204372.1.
- (2R,5Z)-4-methyl-5-[2-(phosphonatooxy)ethylidene]-2,5-dihydro-1,3-thiazole-2-carboxylate → 2-(2-Carboxy-4-methylthiazol-5-yl)ethyl phosphate in the cytosol. 2-(2-carboxy-4-methylthiazol-5-yl)ethyl phosphate isomerase (EC 5.3.99.10), encoded by MBE7203806.1 or MBE7203144.1 or MBE7198497.1.
- S-Adenosyl-L-methionine + AIR ⇌ CO + Formate + L-Methionine + H+ + 4-Amino-5-phosphomethyl-2-methylpyrimidine + 5'-Deoxyadenosine in the cytosol. thiC (gene name) (EC 4.1.99.17), encoded by MBE7203382.1.
- ATP + Thiamin → AMP + TPP + H+ in the cytosol. ATP:thiamine diphosphotransferase (EC 2.7.6.2), no gene assigned.

Genes: MBE7201520.1, MBE7200914.1, MBE7204465.1, MBE7198500.1, MBE7203386.1, MBE7204372.1, MBE7203806.1, MBE7203144.1, MBE7198497.1, MBE7203382.1

Subsystem: Thiamine metabolism